Glycerophospholipid metabolism in an organism or community that the file does not name
Subsystem of bin40.mdl (vicru93/Community-scale-metabolic-modelling-in-AD), a genome-scale metabolic model of an organism or community that the file does not name. It holds 9 reactions and 2 genes.
The model file names no subsystems; reactions are grouped by the subsystem or pathway that their identifiers have in BiGG, VMH, KEGG or MetaCyc, so a group may be only a fragment of its pathway.

1. sn-Glycerol-3-phosphate:NAD+ 2-oxidoreductase (rxn00611_c0), EC 1.1.1.94, 1.1.1.8
   NADH + H+ + Glycerone-phosphate => NAD + Glycerol-3-phosphate  (cytosol)
   Rhea 11095; KEGG R00842; MetaNetX MNXR99876

2. CTP:sn-glycerol-3-phosphate cytidylyltransferase (rxn00621_c0), EC 2.7.7.39
   CTP + Glycerol-3-phosphate => PPi + CDPglycerol  (cytosol)
   Genes: bin40.fa_assembly.RAST.CDS.367 and bin40.fa_assembly.RAST.CDS.367_mRNA
   Rhea 13362, 13364; KEGG R00856; MetaNetX MNXR99872

3. Lysophospholipase L2 (2-acylglycerophosphotidate, n-C18:0) (rxn08822_c0), EC 3.1.1.5
   ocdca + 2 H+ + Glycerol-3-phosphate => 2-octadecanoyl-sn-glycerol 3-phosphate + H2O  (cytosol)
   MetaNetX MNXR101167

4. Phospholipase A1 (phosphatidate, n-C18:0) (periplasm) (rxn09128_c0), EC 3.1.1.32
   H+ + ocdca + 2-octadecanoyl-sn-glycerol 3-phosphate => 1,2-dioctadecanoyl-sn-glycerol 3-phosphate + H2O  (cytosol)
   MetaNetX MNXR102972

5. CDP-diacylglycerol synthetase (n-C18:0) (rxn08311_c0), EC 2.7.7.41
   CTP + 1,2-dioctadecanoyl-sn-glycerol 3-phosphate => CDP-1,2-dioctadecanoylglycerol + PPi + H+  (cytosol)
   MetaNetX MNXR97160

6. Phosphatidylserine syntase (n-C18:0) (rxn09210_c0), EC 2.7.8.8
   L-Serine + CDP-1,2-dioctadecanoylglycerol => CMP + 2 H+ + phosphatidylserine dioctadecanoyl  (cytosol)
   MetaNetX MNXR103271

7. Phosphatidylserine decarboxylase (n-C18:0) (rxn09202_c0), EC 4.1.1.65
   phosphatidylserine dioctadecanoyl + 2 H+ => CO2 + phosphatidylethanolamine dioctadecanoyl  (cytosol)
   MetaNetX MNXR103234

8. cardiolipin hydrolase (periplasm, n-C18:0) (rxn08224_c0)
   1,2-dioctadecanoyl-sn-glycerol 3-phosphate + Phosphatidylglycerol dioctadecanoyl => cardiolipin tetraoctadecanoyl + H2O  (cytosol)
   MetaNetX MNXR135748

9. cardiolipin synthase (periplasmic, n-C18:0) (rxn08231_c0)
   Glycerol + cardiolipin tetraoctadecanoyl => 2 Phosphatidylglycerol dioctadecanoyl  (cytosol)
   MetaNetX MNXR135754

Genes: bin40.fa_assembly.RAST.CDS.367, bin40.fa_assembly.RAST.CDS.367_mRNA